Galactose metabolism in Sphingomonas sp. Leaf17
Subsystem of Sphingomonas_sp__Leaf17_SEED_model (roschlec/phdproject), a genome-scale metabolic model of Sphingomonas sp. Leaf17. It holds 9 reactions and 11 genes.
The model file names no subsystems; reactions are grouped by the subsystem or pathway that their identifiers have in BiGG, VMH, KEGG or MetaCyc, so a group may be only a fragment of its pathway.

1. UDPglucose 4-epimerase (rxn00214_c0), EC 5.1.3.2
   UDP-glucose ⇌ UDP-galactose  (cytosol_0)
   Genes: fig|1735683.4.peg.870 or fig|1735683.4.peg.375 or fig|1735683.4.peg.992

2. ATP:2-dehydro-3-deoxy-galactonokinase (rxn02429_c0), EC 2.7.1.178, 2.7.1.58
   ATP + 2-Dehydro-3-deoxy-D-galactonate ⇌ ADP + H+ + 2-Dehydro-3-deoxy-D-galactonate 6-phosphate  (cytosol_0)
   Genes: fig|1735683.4.peg.2526

3. 2 dehydro 3 deoxy D galactonate 6 phosphate D glyceraldehyde 3 phosphate lyase pyruvate forming (rxn00783_c0), EC 4.1.2.21, 4.1.2.55
   2-Dehydro-3-deoxy-D-galactonate 6-phosphate ⇌ Pyruvate + Glyceraldehyde3-phosphate  (cytosol_0)
   Genes: fig|1735683.4.peg.2525 or (fig|1735683.4.peg.2243 or fig|1735683.4.peg.2671)

4. a-galactosidase (stachyose) (rxn02596_c0), EC 3.2.1.22
   H2O + Stachyose → Galactose + Melitose  (cytosol_0)
   Genes: fig|1735683.4.peg.360

5. melibiose galactohydrolase (rxn00817_c0), EC 3.2.1.22
   H2O + Melibiose ⇌ D-Glucose + Galactose  (cytosol_0)
   Genes: fig|1735683.4.peg.360

6. Raffinose galactohydrolase (rxn00818_c0), EC 3.2.1.22
   H2O + Melitose → Sucrose + Galactose  (cytosol_0)
   Genes: fig|1735683.4.peg.360

7. sucrose glucohydrolase (rxn00575_c0), EC 3.2.1.10, 3.2.1.20, 3.2.1.48
   H2O + Sucrose → D-Glucose + D-Fructose  (cytosol_0)
   Genes: fig|1735683.4.peg.2719

8. Lactose 6-phosphate 6-phosphogalactohydrolase (rxn02332_c0), EC 3.2.1.85
   H2O + Lactose-6-phosphate → beta-D-Glucose + 6-Phospho-D-galactose  (cytosol_0)
   Genes: fig|1735683.4.peg.2521 or fig|1735683.4.peg.548

9. rxn03838 (rxn03838_c0), EC 3.2.1.22
   H2O + Manninotriose → Galactose + Melibiose  (cytosol_0)
   Genes: fig|1735683.4.peg.360